syneco_acetate_bofdat (SBGlab/GEM-Synechococcus-elongatus-PCC-7942-iMS837): genome-scale metabolic model of Synechococcus elongatus PCC 7942 = FACHB-805
File syneco_acetate_bofdat.xml in the GitHub repository SBGlab/GEM-Synechococcus-elongatus-PCC-7942-iMS837.

The model has 753 reactions, 835 metabolites and 723 genes. Metabolites by compartment: cytosol 699, periplasm 61, extracellular space 51, carboxysome 8, thylakoid membrane 8, thylakoid lumen 6, cytosolic membrane 2.
The model file names no subsystems; reactions are grouped by the subsystem or pathway that their identifiers have in BiGG, VMH, KEGG or MetaCyc, so a group may be only a fragment of its pathway.

Subsystems (reactions, genes):
- Cofactor and Prosthetic Group Biosynthesis: 89, 83
- Cell Envelope Biosynthesis: 56, 22
- Photosynthesis/respiration: 39, 103
- Exchange and demand reactions: 39, 0
- Reactions with no subsystem: 33, 43
- Murein Recycling: 27, 21
- Nucleotide Salvage Pathway: 25, 14
- Purine and Pyrimidine Biosynthesis: 22, 23
- Porphyrin and chlorophyll metabolism: 19, 19
- Tyrosine, Tryptophan, and Phenylalanine Metabolism: 19, 19
- tRNA charging: 19, 24
- Transport, Outer Membrane Porin: 16, 1
- Arginine and proline metabolism: 15, 17
- Alternate Carbon Metabolism: 15, 16
- Glycolysis / Gluconeogenesis: 15, 23
- Galactoglycerolipid metabolism: 14, 4
- Lipopolysaccharide/O-antigen Biosynthesis: 12, 21
- Pentose phosphate pathway: 12, 11
- Transport, Inner Membrane: 12, 28
- Phosphoglycerolipid metabolism: 12, 5
- Carotenoid biosynthesis: 11, 8
- Transport: 11, 33
- Histidine metabolism: 10, 9
- Valine, leucine, and isoleucine metabolism: 9, 5
- Intracellular demand: 9, 0
- Inorganic Ion Transport and Metabolism: 8, 29
- Cofactor biosynthesis: Thiamine (B1): 8, 8
- Murein Biosynthesis: 8, 6
- Cysteine Metabolism: 7, 13
- Fatty acid biosynthesis: 7, 4
- Folate Metabolism: 6, 7
- Transport: carboxyzome: 6, 0
- Glycerophospholipid metabolism: 6, 5
- Citric Acid Cycle: 5, 4
- Alanine and Aspartate Metabolism: 5, 8
- Threonine and Lysine Metabolism: 5, 6
- Glycine and Serine Metabolism: 5, 5
- Amino Acid Metabolism: 5, 6
- Methionine Metabolism: 5, 6
- Pyruvate metabolism: 4, 3
- Cofactor biosynthesis: Vitamin B12: 4, 5
- Lipopolysaccharide Biosynthesis / Recycling: 4, 5
- Fatty acid synthesis: 4, 1
- Starch and sucrose metabolism: 4, 5
- Plastoquinol biosynthesis: 3, 6
- Glycogen and sucrose metabolism: 3, 2
- Photorespiration/Glyoxylate Degredation: 3, 3
- Transport: Thylakoid Membrane: 3, 0
- Vitamins and Cofactor Biosynthesis: 3, 2
- Terpenoid Biosynthesis: 3, 4
- Membrane Lipid Metabolism: 3, 6
- Amino acid metabolism: Valine, Leucine and Isoleucine biosynthesis: 3, 3
- Calvin cycle/Pentose phosphate pathway: 3, 11
- Glutathione metabolism: 3, 4
- Amino acid metabolism: Lysine biosynthesis: 2, 2
- Polyamine metabolism: 2, 2
- Cofactor biosynthesis: Folate biosynthesis: 2, 2
- Respiration: 2, 1
- Glyoxylate Metabolism: 2, 5
- Fructose and mannose metabolism: 2, 5
- Cofactor biosynthesis: Riboflavin biosynthesis: 2, 3
- Biomass and maintenance functions: 2, 0
- Amino acid metabolism: Alanine, Aspartate and Glutamate metabolism: 2, 2
- Photosynthesis: 2, 11
- Anaplerotic Reactions: 2, 2
- Nucleotides: 2, 3
- Riboflavin metabolism: 2, 2
- Valine, leucine and isoleucine biosynthesis: 2, 1
- Pyrimidine metabolism: 2, 2
- Oxidative Phosphorylation: 2, 4
- ROS Detoxification: 2, 3
- Nitrogen metabolism: 2, 2
- Glutamate metabolism: 1, 3
- Cofactor and Prosthetic Group Biosynthesis, Porphyrin and Chlorophyll Metabolism: 1, 2
- Phylloquinone biosynthesis: 1, 2
- Glycolysis/Gluconeogensis/Butanoate metabolism: 1, 2
- NAD Metabolism: 1, 1
- CoA Biosynthesis: 1, 1
- Energy Metabolism: 1, 9
- Glyoxylate and dicarboxylate metabolism: 1, 0
- Folate biosynthesis: 1, 1
- Vitamin B12 metabolism: 1, 1
- Cholesterol metabolism: 1, 1
- Pyruvate metabolism/TCA Reactions: 1, 1
- Terpenoid backbone biosynthesis: 1, 1
- Membrane bioenergetics: 1, 1
- Phenylalanine, tyrosine and tryptophan biosynthesis: 1, 2
- Transport, Outer Membrane: 1, 0
- Cofactor biosynthesis: Biotin biosynthesis: 1, 7
- Biotin metabolism: 1, 1
- Cofactor biosynthesis: Lipoate biosynthesis: 1, 3
- Glycerolipid metabolism: 1, 2
- Metabolism of other amino acids: Glutathione metabolism: 1, 1

Biomass reaction Biomass: protein: 0.7662 L-Alanyl-tRNA(Ala) + 0.4548 L-Arginyl-tRNA(Arg) + 0.3658 L-Asparaginyl-tRNA(Asn) + 0.4539 L-Aspartyl-tRNA(Asp) + 9.0199 ATP + 0.0899 L-Cysteinyl-tRNA(Cys) + 0.502 L-Glutaminyl-tRNA(Gln) + 0.5465 L-Glutamyl-tRNA(Glu) + 0.6663 Glycyl-tRNA(Gly) + 18.0398 GTP + 27.0597 H2O + 0.1679 L-Histidyl-tRNA(His) + 0.5665 L-Isoleucyl-tRNA(Ile) + 1.0294 L-Leucyl-tRNA + 0.3777 L-Lysyl-tRNA + 0.177 L-Methionyl-tRNA + 0.3622 L-Phenylalanyl-tRNA(Phe) + 0.463 L-Prolyl-tRNA(Pro) + 0.5238 L-Seryl-tRNA(Ser) + 0.4957 L-Threonyl-tRNA(Thr) + 0.1398 L-Tryptophanyl-tRNA(Trp) + 0.2633 L-Tyrosyl-tRNA(Tyr) + 0.6082 L-Valyl-tRNA(Val) => 9.0199 ADP + Protein component of biomass + 18.0398 GDP + 36.0797 H+ + 27.0597 Orthophosphate + 0.7662 tRNA(Ala) + 0.4548 tRNA(Arg) + 0.3658 tRNA(Asn) + 0.4539 tRNA(Asp) + 0.0899 tRNA(Cys) + 0.502 tRNA(Gln) + 0.5465 tRNA(Glu) + 0.6663 tRNA(Gly) + 0.1679 tRNA(His) + 0.5665 tRNA(Ile) + 1.0294 tRNA(Leu) + 0.3777 tRNA(Lys) + 0.177 tRNA(Met) + 0.3622 tRNA(Phe) + 0.463 tRNA(Pro) + 0.5238 tRNA(Ser) + 0.4957 tRNA(Thr) + 0.1398 tRNA(Trp) + 0.2633 tRNA(Tyr) + 0.6082 tRNA(Val)

Biomass reaction Non-growth associated maintenance: PSII D1 protein repair: 360 ATP [cytosol] + 720 GTP [cytosol] + 1080 H2O [cytosol] + Damaged PSII D1 protein [thylakoid membrane] => 360 ADP [cytosol] + 720 GDP [cytosol] + 1080 H+ [cytosol] + 1080 Orthophosphate [cytosol] + PSII D1 protein [thylakoid membrane]